One subsystem of MegaModel for ASV01281;seqs=8341;samples=151 from 1 members (ModelSEED/MicrobiomeNotebooks), a genome-scale metabolic model of Eubacterium ventriosum ATCC 27560: 9 reactions and 8 genes.
The model file names no subsystems; reactions are grouped by the subsystem or pathway that their identifiers have in BiGG, VMH, KEGG or MetaCyc, so a group may be only a fragment of its pathway.

- Citrate <-> Isocitrate in the cytosol. Aconitase (EC 4.2.1.3), encoded by 411463.4.947_2.peg.
- Isocitrate + Nicotinamide adenine dinucleotide phosphate -> 2-Oxoglutarate + Carbon dioxide + Nicotinamide adenine dinucleotide phosphate - reduced in the cytosol. Isocitrate Dehydrogenase (NADP) (EC 1.1.1.42), encoded by 411463.4.1958_7.peg.
- Citrate + Coenzyme A + proton <-> Acetyl-CoA + Water + Oxaloacetate in the cytosol. Oxaloacetate synthase, reversible (EC 2.3.3.1, 2.3.3.3, 4.1.3.7), encoded by 411463.4.2353.peg or 411463.4.729.peg or 411463.4.97.peg.
- L-malate + Nicotinamide adenine dinucleotide <-> proton + Nicotinamide adenine dinucleotide - reduced + Oxaloacetate in the cytosol. Malate Dehydrogenase (EC 1.1.1.299, 1.1.1.37), no gene assigned.
- ATP + Oxaloacetate <-> ADP + Carbon dioxide + Phosphoenolpyruvate in the cytosol. phosphoenolpyruvate carboxykinase (EC 4.1.1.49), encoded by 411463.4.peg.286.
- Menaquinol 8 + Fumarate -> Menaquinone 8 + Succinate in the cytosol. fumarate reductase (EC 1.3.99.1), no gene assigned.
- Flavin adenine dinucleotide oxidized + Succinate <-> Flavin adenine dinucleotide reduced + Fumarate in the cytosol. succinate dehydrogenase (EC 1.3.5.2), no gene assigned.
- 2-Demethylmenaquinol 8 + Fumarate -> 2-Demethylmenaquinone 8 + Succinate in the cytosol. fumarate reductase (EC 1.3.99.1), no gene assigned.
- Fumarate + Water <-> L-malate in the cytosol. Fumarase (EC 4.2.1.2), encoded by 411463.4.1305.peg or 411463.4.1306_34.peg.

Genes: 411463.4.947_2.peg, 411463.4.1305.peg, 411463.4.1306_34.peg, 411463.4.1958_7.peg, 411463.4.2353.peg, 411463.4.729.peg, 411463.4.97.peg, 411463.4.peg.286

Subsystem: Citric Acid Cycle